# Chloroalkane and chloroalkene degradation - Streptococcus suis YB51 (serotype 3)
KEGG pathway ssuy00625
Organism: Streptococcus suis YB51 (serotype 3) (Prokaryotes > Bacteria > Bacilli > Streptococcus)
The steps and any description are KEGG's general ones. This genome's genes are matched to them by orthology.
Class: Metabolism > Xenobiotics biodegradation and metabolism

Reactions
- trans-3-Chloro-2-propene-1-ol => trans-3-Chloroallyl aldehyde. trans-3-Chloro-2-propene-1-ol + NAD+ <=> trans-3-Chloroallyl aldehyde + NADH + H+ (R05233, EC 1.1.1.1). Catalysed by acetaldehyde dehydrogenase / alcohol dehydrogenase: Alcohol dehydrogenase (YB51_1395); alcohol dehydrogenase, propanol-preferring: YB51_1390.
- cis-3-Chloro-2-propene-1-ol => cis-3-Chloroallyl aldehyde. cis-3-Chloro-2-propene-1-ol + NAD+ <=> cis-3-Chloroallyl aldehyde + NADH + H+ (R05234, EC 1.1.1.1). Catalysed by acetaldehyde dehydrogenase / alcohol dehydrogenase: Alcohol dehydrogenase; alcohol dehydrogenase, propanol-preferring: YB51_1390.
